Xenobiotics metabolism in Klebsiella pneumoniae ATCC 25955
Subsystem of AGORA2 Klebsiella pneumoniae ATCC 25955, a genome-scale metabolic model of Klebsiella pneumoniae ATCC 25955, version 2.01. It holds 67 reactions and 55 genes.
Reactions are grouped by the subsystem they have in other AGORA2 strains.

reaction | equation | compartment | EC | gene rule | PMID
ACTNT: Atrazine: acetone transferase | 2 Atrazine + O2 <=> 2 Acetone + 2 Deisopropylatrazine | cytoplasm | - | WP_004898544.1 | -
DEAMO: Deethylatrazine monooxygenase | 2 Deethylatrazine + O2 <=> 2 Acetone + 2 Deisopropyldeethylatrazine | cytoplasm | - | WP_004898544.1 | -
DIPAMO: Deisopropylatrazine monooxygenase | 2 Deisopropylatrazine + O2 <=> 2 Acetaldehyde + 2 Deisopropyldeethylatrazine | cytoplasm | - | WP_004898544.1 | -
DEAMT: Atrazine: Deethylatrazine methyltransferase | 2 Atrazine + O2 <=> 2 Acetaldehyde + 2 Deethylatrazine | cytoplasm | - | WP_004898544.1 | -
FLAALDAT: fluoroacetaldehyde:L-threonine aldehydetransferase | Fluoroacetaldehyde + L-threonine <=> 4-Fluoro-L-threonine + Acetaldehyde | cytoplasm | - | WP_004149616.1 | -
APOR: alcophosphamide:NAD+ oxidoreductase | Aldophosphamide + proton + Nicotinamide adenine dinucleotide - reduced <=> Alcophosphamide + Nicotinamide adenine dinucleotide | cytoplasm | - | WP_004190773.1 or K685_RS0100640 or WP_038806854.1 or WP_032428272.1 or WP_038806591.1 or K685_RS0112785 or K685_RS0126095 or WP_004178400.1 or K685_RS0124300 or K685_RS0114475 or K685_RS0109670 or WP_004179774.1 or K685_RS0125635 | -
CBZALDDH: 2-carboxybenzaldehyde dehydrogenase | Water + Nicotinamide adenine dinucleotide + o-Formylbenzoic acid <=> 2 proton + Nicotinamide adenine dinucleotide - reduced + Phthalate | cytoplasm | - | K685_RS0108120 or K685_RS0123555 or WP_002920570.1 or WP_004199947.1 or WP_002913227.1 | -
HOHDNTH: 2-Hydroxy-6-oxo-6-(2-carboxyphenyl)-hexa-2,4-dienoate hydrolase | 2-Hydroxy-6-oxo-6-(2-carboxyphenyl)-hexa-2,4-dienoate + Water <=> proton + 2-Oxopent-4-enoate + Phthalate | cytoplasm | - | K685_RS0123810 | -
HOAPHDBH: 2-Hydroxy-6-oxo-(2-aminophenyl)-hexa-2,4-dienoate benzoylhydrolase | 2-Hydroxy-6-oxo-(2-aminophenyl)-hexa-2,4-dienoate + Water <=> anthranilate + proton + 2-Oxopent-4-enoate | cytoplasm | - | K685_RS0123810 | -
HOODAH: 2-Hydroxy-6-oxo-octa-2,4-dienoate acylhydrolase | 2-Hydroxy-6-oxo-octa-2,4-dienoate + Water <=> proton + 2-Oxopent-4-enoate + Propionate | cytoplasm | - | K685_RS0123810 | -
CHAOR: Cyclohexylamine:oxygen oxidoreductase (deaminating) | Cyclohexylamine + Water + O2 => Cyclohexanone + Hydrogen peroxide + Ammonium | cytoplasm | - | WP_004144357.1 or K685_RS0102095 | -
HCHACHL: (1-Hydroxycyclohexan-1-yl)acetyl-CoA cyclohexanone-lyase | (1-Hydroxycyclohexan-1-yl)acetyl-CoA <=> Acetyl-CoA + Cyclohexanone + proton | cytoplasm | - | WP_023316981.1 or K685_RS0124760 | -
CHXNR: Cyclohexane Reductase (NADH) | Cyclohexane + proton + Nicotinamide adenine dinucleotide - reduced + O2 => Cyclohexanol + Water + Nicotinamide adenine dinucleotide | cytoplasm | - | WP_004898544.1 | -
CLBR: Chlorobenzene Reductase | proton + Monochlorobenzene + Nicotinamide adenine dinucleotide - reduced + O2 => 3-Chloro-cis-1,2-dihydroxycyclohexa-3,5-diene + Nicotinamide adenine dinucleotide | cytoplasm | - | K685_RS0113105 | -
CLPOR: cis-3-Chloro-2-propene-1-ol:NAD+ oxidoreductase | cis-3-Chloro-2-propene-1-ol + Nicotinamide adenine dinucleotide <=> cis-3-Chloroallyl aldehyde + proton + Nicotinamide adenine dinucleotide - reduced | cytoplasm | - | K685_RS0112785 or K685_RS0125635 or WP_004179774.1 or K685_RS0126095 or K685_RS0109670 or WP_004178400.1 or K685_RS0114475 or K685_RS0124300 or K685_RS0100640 or WP_038806854.1 or WP_004190773.1 or WP_038806591.1 or WP_032428272.1 | -
CSPRNAH: Cephalosporin-C acetylhdrolase | Cephalosporin C + Water <=> Acetate + Deacetylcephalosporin C + proton | cytoplasm | - | WP_002883417.1 | -
CZLOR: 9H-carbazole,NADH:oxygen oxidoreductase (2,3-hydroxylating) | Carbazole + proton + Nicotinamide adenine dinucleotide - reduced + O2 => 2-Aminobiphenyl-2,3-diol + Nicotinamide adenine dinucleotide | cytoplasm | - | K685_RS0113105 | -
DBDOR: Dibenzo-p-dioxin Reductase | Dibenzo-p-dioxin + Nicotinamide adenine dinucleotide - reduced + O2 => Nicotinamide adenine dinucleotide + 2,2,3-Trihydroxydiphenylether | cytoplasm | - | K685_RS0113105 | -
DCAMT: Malonyl-CoA:3,4-dichloroaniline N-malonyltransferase | 3,4-Dichloroaniline + Malonyl-CoA <=> N-(3,4-Dichlorophenyl)-malonamate + Coenzyme A | cytoplasm | - | K685_RS0125940 or WP_004175970.1 | -
DCBR: 1,4-Dichlorobenzene Reductase | 1,4-Dichlorobenzene + proton + Nicotinamide adenine dinucleotide - reduced + O2 => 3,6-Dichloro-cis-1,2-dihydroxycyclohexa-3,5-diene + Nicotinamide adenine dinucleotide | cytoplasm | - | K685_RS0113105 | -
DCMTHCL: Dichloromethane chloride-lyase (chloride-hydrolysing) | Dichloromethane + Water <=> 2 Hydrochloric Acid + formaldehyde | cytoplasm | - | K685_RS0103605 or K685_RS0109055 or WP_002883383.1 | -
FALDOR: formaldehyde:NAD+ oxidoreductase (mycothiol-formylating) | formaldehyde + Mycothiol + Nicotinamide adenine dinucleotide <=> proton + Nicotinamide adenine dinucleotide - reduced + S-Formylmycothiol | cytoplasm | - | WP_002920570.1 or WP_004199947.1 or WP_002913227.1 or K685_RS0123555 or K685_RS0108120 | -
DHFUAH: 5,6-dihydro-5-fluorouracil amidohydrolase | 5,6-Dihydro-5-fluorouracil + Water <=> alpha-Fluoro-beta-ureidopropionic acid + proton | cytoplasm | - | K685_RS0115835 or K685_RS0109815 | -
DNFR: Dibenzofuran Reductase | Dibenzofuran + proton + Nicotinamide adenine dinucleotide - reduced + O2 => Nicotinamide adenine dinucleotide + 2,2,3-Trihydroxybiphenyl | cytoplasm | - | K685_RS0113105 | -
DOFCAH: 5-deoxy-5-fluorocytidine aminohydrolase | 5-Deoxy-5-fluorocytidine + Water + proton <=> 5-Deoxy-5-fluorouridine + Ammonium | cytoplasm | - | K685_RS0113895 | -
DOPZNAH: 2,5-Dioxopiperazine amidohydrolase | 2,5-Dioxopiperazine + Water <=> Glycylglycine | cytoplasm | - | WP_002904788.1 | -
EBZNR: Ethylbenzene Reductase | Ethylbenzene + proton + Nicotinamide adenine dinucleotide - reduced + O2 => cis-1,2-Dihydro-3-ethylcatechol + Nicotinamide adenine dinucleotide | cytoplasm | - | K685_RS0113105 | -
FBENR: Fluorobenzene Reductase: NADPH | Fluorobenzene + proton + Nicotinamide adenine dinucleotide - reduced + O2 => 1-Fluorocyclohexadiene-cis,cis-1,2-diol + Nicotinamide adenine dinucleotide | cytoplasm | - | K685_RS0113105 | -
FBR: Fluorobenzene Reductase: NADH | Fluorobenzene + proton + Nicotinamide adenine dinucleotide - reduced + O2 => 4-Fluorocyclohexadiene-cis,cis-1,2-diol + Nicotinamide adenine dinucleotide | cytoplasm | - | K685_RS0113105 | -
FDOUPT: ATP:5-fluorodeoxyuridine 5-phosphotransferase | 5-Fluorodeoxyuridine + ATP <=> 5-Fluorodeoxyuridine monophosphate + ADP | cytoplasm | - | WP_002915158.1 | -
FOR: fluorene,NADH:oxygen oxidoreductase | Diphenylenemethane + proton + Nicotinamide adenine dinucleotide - reduced + O2 => Diphenylene carbinol + Water + Nicotinamide adenine dinucleotide | cytoplasm | - | K685_RS0113105 | -
FUDNPT: ATP:5-fluorouridine 5-phosphotransferase | 5-Fluorouridine + ATP <=> 5-Fluorouridine monophosphate + ADP | cytoplasm | - | WP_004181132.1 or K685_RS0123930 | -
FUMNPRT: 5-fluorouridine monophosphate:diphosphate phospho-alpha-D-ribosyl-transferase | 5-Fluorouracil + proton + 5-Phospho-alpha-D-ribose 1-diphosphate <=> 5-Fluorouridine monophosphate + Diphosphate | cytoplasm | - | WP_002913213.1 or K685_RS0115410 or WP_038806601.1 | -
GEMPPT: ATP:guanidinoethyyl-methyl-phosphate phosphotransferase | ATP + Guanidinoethyl methyl phosphate <=> ADP + proton + N-Phosphoguanidinoethyl methyl phosphate | cytoplasm | - | K685_RS0102555 | -
HBZLFCL: 4-Hydroxybenzoylformate carboxy-lyase | 4-Hydroxybenzoylformate + proton <=> 4-Hydroxybenzaldehyde (iJN746) + Carbon dioxide | cytoplasm | - | K685_RS0113095 or K685_RS0119485 | -
HMR_7038: Trichloroethanol:NAD+ Oxidoreductase | Chloral Hydrate + proton + Nicotinamide adenine dinucleotide - reduced => Trichloroethanol + Water + Nicotinamide adenine dinucleotide | cytoplasm | 1.1.1.1 | K685_RS0112785 or K685_RS0126095 or K685_RS0114475 or WP_004178400.1 or K685_RS0124300 or K685_RS0109670 or K685_RS0125635 or WP_004179774.1 or WP_004190773.1 or K685_RS0100640 or WP_038806854.1 or WP_032428272.1 or WP_038806591.1 | -
HMSALDOR: 4-Hydroxymethylsalicylaldehyde: NAD+ Oxidoreductase | 2-Hydroxy-4-hydroxymethyl-benzaldehyde + Water + Nicotinamide adenine dinucleotide <=> 4-Hydroxymethylsalicylate + 2 proton + Nicotinamide adenine dinucleotide - reduced | cytoplasm | - | K685_RS0108120 or K685_RS0123555 or WP_004199947.1 or WP_002913227.1 or WP_002920570.1 | -
HNALDOR: 1-Hydroxy-2-naphthaldehyde: NAD+ Oxidoreductase | 1-Hydroxy-2-naphthaldehyde + Water + Nicotinamide adenine dinucleotide <=> 1-Hydroxy-2-naphthoate + 2 proton + Nicotinamide adenine dinucleotide - reduced | cytoplasm | - | K685_RS0108120 or K685_RS0123555 or WP_002913227.1 or WP_004199947.1 or WP_002920570.1 | -
HOCHCCOAH: 2-hydroxy-6-oxocyclohexane-1-carbonyl-CoA hydrolase (decyclizing) | 6-Oxo-2-hydroxycyclohexane-1-carboxyl-CoA + Water <=> 3-Hydroxypimelyl-CoA + proton | cytoplasm | - | WP_004151123.1 or K685_RS0115980 | -
OCHCCOAH: 6-oxocyclohex-1-ene-1-carbonyl-CoA hydrolase (decyclizing) | 6-Ketoxycyclohex-1-ene-1-carboxyl-CoA + 2 Water <=> 3-Hydroxypimelyl-CoA + proton | cytoplasm | - | K685_RS0123810 | -
HPTHOOR: 4-hydroxy-5-phenyltetrahydro-1,3-oxazin-2-one:NAD+ oxidoreductase | 4-Hydroxy-5-phenyltetrahydro-1,3-oxazin-2-one + Nicotinamide adenine dinucleotide <=> 5-Phenyl-1,3-oxazinane-2,4-dione + proton + Nicotinamide adenine dinucleotide - reduced | cytoplasm | - | K685_RS0125635 or WP_004179774.1 or K685_RS0114475 or WP_004178400.1 or K685_RS0109670 or K685_RS0124300 or K685_RS0126095 or K685_RS0112785 or WP_038806591.1 or WP_032428272.1 or WP_038806854.1 or K685_RS0100640 or WP_004190773.1 | -
IPBET: 3-Isopropylbut-3-enoyl-CoA thioesterase | 3-Isopropylbut-3-enoyl-CoA + Water <=> 3-Isopropylbut-3-enoic acid + Coenzyme A + 2 proton | cytoplasm | - | K685_RS0115980 or WP_004151123.1 | -
IPBZOR: 4-isopropylbenzoate:oxygen 2,3-oxidoreductase | proton + Nicotinamide adenine dinucleotide - reduced + O2 + p-Cumate => cis-2,3-Dihydroxy-2,3-dihydro-p-cumate + Nicotinamide adenine dinucleotide | cytoplasm | - | K685_RS0113105 | -
IPOCHCCOAH: 4-Isopropenyl-2-oxy-cyclohexanecarboxyl-CoA Hydrolase | 4-Isopropenyl-2-ketocyclohexane-1-carboxyl-CoA + Water <=> 3-Isopropenylpimelyl-CoA + proton | cytoplasm | - | K685_RS0123810 | -
KCHCCOAH: 2-Ketocyclohexane-1-carboxyl-CoA Hydrolase | 2-Oxocyclohexane-1-carbonyl-CoA + Water <=> 2 proton + Pimeloyl-CoA | cytoplasm | - | K685_RS0115980 or WP_004151123.1 | -
MDOCPPT: ATP:5-methyldeoxycytidine-5-phosphate phosphotransferase | ATP + Deoxy-5-methylcytidylate <=> 5-Methyldeoxycytidine diphosphate + ADP | cytoplasm | - | WP_002889306.1 | -
MSALDOR: 3-Methylsalicylaldehyde: NAD+ Oxidoreductase | Water + 2-Hydroxy-3-methylbenzaldehyde + Nicotinamide adenine dinucleotide <=> 3-Methylsalicylate + 2 proton + Nicotinamide adenine dinucleotide - reduced | cytoplasm | - | WP_002920570.1 or WP_004199947.1 or WP_002913227.1 or K685_RS0123555 or K685_RS0108120 | -
NMCNRFOR: narbomycin,reduced ferredoxin:oxygen oxidoreductase (pikromycin-forming) | proton + Nicotinamide adenine dinucleotide phosphate - reduced + Narbomycin + O2 => Water + Nicotinamide adenine dinucleotide phosphate + Pikromycin | cytoplasm | - | WP_004146953.1 | -
NPTHALDOR: 1-Naphthaldehyde: NAD+ Oxidoreductase | 1-Naphthaldehyde + Water + Nicotinamide adenine dinucleotide <=> alpha-Naphthoic acid + 2 proton + Nicotinamide adenine dinucleotide - reduced | cytoplasm | - | K685_RS0123555 or K685_RS0108120 or WP_004199947.1 or WP_002913227.1 or WP_002920570.1 | -
NTHTR: 1-Naphthoate Reductase | alpha-Naphthoic acid + proton + Nicotinamide adenine dinucleotide - reduced + O2 => cis-1,2-Dihydroxy-1,2-dihydro-8-carboxynaphthalene + Nicotinamide adenine dinucleotide | cytoplasm | - | K685_RS0113105 | -
NPTHLTOR: 2-Naphthaldehyde: NAD+ Oxidoreductase | 2-Naphthaldehyde + Water + Nicotinamide adenine dinucleotide <=> beta-Naphthoic acid + 2 proton + Nicotinamide adenine dinucleotide - reduced | cytoplasm | - | WP_004199947.1 or WP_002920570.1 or WP_002913227.1 or K685_RS0108120 or K685_RS0123555 | -
OHTCOTH: 6-Oxo-2-hydroxy-7-(4-chlorophenyl)-3,8,8-trichloroocta-2E,4E,7E-trienoate hydrolase | 6-Oxo-2-hydroxy-7-(4-chlorophenyl)-3,8,8-trichloroocta-2E,4E,7E- trienoate + Water <=> 2-(4-Chlorophenyl)-3,3-dichloropropenoate + proton + 2-Hydroxy-3-chloropenta-2,4-dienoate | cytoplasm | - | K685_RS0123810 | -
OTLTR: o-Toluate Reductase | 2-Methylbenzoic acid + proton + Nicotinamide adenine dinucleotide - reduced + O2 => 1,2-Dihydroxy-6-methylcyclohexa-3,5-dienecarboxylate + Nicotinamide adenine dinucleotide | cytoplasm | - | K685_RS0113105 | -
PCNH: Penicillin hydrolase | Water + Penicillin <=> proton + Penicilloic acid | cytoplasm | - | K685_RS0115835 or K685_RS0109815 | -
PNCLNH: Penicillin G Hydrolase | Water + Penicillin G => Benzylpenicilloic acid + proton | cytoplasm | - | K685_RS0115835 or K685_RS0109815 | -
POXNH: Paraoxon Hydrolase | Water + Paraoxon <=> 4-nitrophenolate + Diethylphosphoric acid + proton | cytoplasm | - | WP_021440939.1 or K685_RS0101690 | -
PTHNH: Parathion Hydrolase | Water + Parathion <=> 4-nitrophenolate + Diethylthiophosphoric acid + proton | cytoplasm | - | WP_021440939.1 or K685_RS0101690 | -
PPDMCOR: 2-phenyl-1,3-propanediol monocarbamate:NAD+ oxidoreductase | 2-Phenyl-1,3-propanediol monocarbamate + Nicotinamide adenine dinucleotide <=> 3-Carbamoyl-2-phenylpropionaldehyde + proton + Nicotinamide adenine dinucleotide - reduced | cytoplasm | - | K685_RS0112785 or WP_004179774.1 or K685_RS0125635 or K685_RS0126095 or K685_RS0114475 or WP_004178400.1 or K685_RS0109670 or K685_RS0124300 or K685_RS0100640 or WP_038806854.1 or WP_004190773.1 or WP_038806591.1 or WP_032428272.1 | -
SOI: Styrene-oxide isomerase | Styrene oxide <=> phenylacetaldehyde | cytoplasm | - | WP_002915711.1 | -
STRNR: Styrene Reductase | proton + Nicotinamide adenine dinucleotide - reduced + O2 + Styrene => Nicotinamide adenine dinucleotide + Styrene cis-glycol | cytoplasm | - | K685_RS0113105 | -
TCLBR: 1,2,4-Trichlorobenzene Reductase | proton + Nicotinamide adenine dinucleotide - reduced + O2 + Trichlorobenzene A => Nicotinamide adenine dinucleotide + 3,4,6-Trichloro-cis-1,2-dihydroxycyclohexa-3,5-diene | cytoplasm | - | K685_RS0113105 | -
TCLPOR: trans-3-Chloro-2-propene-1-ol:NAD+ oxidoreductase | Nicotinamide adenine dinucleotide + trans-3-Chloro-2-propene-1-ol <=> proton + Nicotinamide adenine dinucleotide - reduced + trans-3-Chloroallyl aldehyde | cytoplasm | - | WP_032428272.1 or WP_038806591.1 or WP_004190773.1 or WP_038806854.1 or K685_RS0100640 or WP_004178400.1 or K685_RS0114475 or K685_RS0109670 or K685_RS0124300 or K685_RS0126095 or K685_RS0125635 or WP_004179774.1 or K685_RS0112785 | -
TFDXNOR: toluene, ferredoxin:oxygen oxidoreductase | Hydroxymethylbenzene|Phenylcarbinol|Phenylmethanol|Benzenemethanol|alpha-Hydroxytoluene|Benzyl alcohol + Oxidized ferredoxin + Water <=> Reduced ferredoxin + O2 + Toluene | cytoplasm | - | WP_004898544.1 | -
TIMNPOR: 6-thioinosine 5-monophosphate:NAD+ oxidoreductase | 6-Thioinosine 5-monophosphate + Water + Nicotinamide adenine dinucleotide <=> 6-Thioxanthine 5-monophosphate + proton + Nicotinamide adenine dinucleotide - reduced | cytoplasm | - | WP_004151980.1 | -
TLNSOR: toluene-4-sulfonate,NADH:oxygen oxidoreductase (3,4-hydroxylating, sulfite-forming) | Nicotinamide adenine dinucleotide - reduced + O2 + Toluene-4-sulfonate => 4-Methylcatechol + Nicotinamide adenine dinucleotide + Sulfite | cytoplasm | - | K685_RS0113105 | -
TLTR: Toluate Reductase | proton + Nicotinamide adenine dinucleotide phosphate - reduced + O2 + Toluate => cis-1,2-Dihydroxy-4-methylcyclohexa-3,5-diene-1-carboxylate + Nicotinamide adenine dinucleotide phosphate | cytoplasm | - | K685_RS0113105 | -
VMCNPT: ATP:viomycin O-phosphotransferase | ATP + Viomycin <=> ADP + proton + O-Phosphoviomycin | cytoplasm | - | K685_RS0111390 or WP_002884819.1 | -

Genes: WP_004898544.1, WP_004190773.1, K685_RS0100640, WP_038806854.1, WP_032428272.1, WP_038806591.1, K685_RS0112785, K685_RS0126095, WP_004178400.1, K685_RS0124300, K685_RS0114475, K685_RS0109670, WP_004179774.1, K685_RS0125635, K685_RS0108120, K685_RS0123555, WP_002920570.1, WP_004199947.1, WP_002913227.1, WP_004144357.1, K685_RS0102095, K685_RS0113105, WP_002883417.1, K685_RS0125940, WP_004175970.1, K685_RS0103605, K685_RS0109055, WP_002883383.1, K685_RS0115835, K685_RS0109815, K685_RS0113895, WP_002904788.1, WP_002915158.1, WP_004149616.1, WP_004181132.1, K685_RS0123930, WP_002913213.1, K685_RS0115410, WP_038806601.1, K685_RS0102555, K685_RS0113095, K685_RS0119485, WP_023316981.1, K685_RS0124760, K685_RS0123810, WP_004151123.1, K685_RS0115980, WP_002889306.1, WP_004146953.1, WP_021440939.1, K685_RS0101690, WP_002915711.1, WP_004151980.1, K685_RS0111390, WP_002884819.1